# Biosynthesis of secondary metabolites - Sphingomonas donggukensis (part 1 of 2)
KEGG pathway sdon01110
Organism: Sphingomonas donggukensis (Prokaryotes > Bacteria > Alphaproteobacteria > Sphingomonas)
Derived from the reference map by orthology, which does not show that the pathway is active here.
Class: Pathway map

Valine/isoleucine biosynthesis, pyruvate => valine / 2-oxobutanoate => isoleucine (module M00019, complete in this genome):
1. Pyruvate <=> (S)-2-Acetolactate. (S)-2-Acetolactate + CO2 <=> 2 Pyruvate (R00226, EC 2.2.1.6). Catalysed by acetolactate synthase I/II/III large subunit: M9980_03180; acetolactate synthase I/III small subunit: ilvN (M9980_03175).
2. (S)-2-Acetolactate <=> 3-Hydroxy-3-methyl-2-oxobutanoic acid (R05071, EC 1.1.1.86). Catalysed by ketol-acid reductoisomerase: ilvC (M9980_03170).
3. 3-Hydroxy-3-methyl-2-oxobutanoic acid <=> (R)-2,3-Dihydroxy-3-methylbutanoate. (R)-2,3-Dihydroxy-3-methylbutanoate + NADP+ <=> 3-Hydroxy-3-methyl-2-oxobutanoic acid + NADPH + H+ (R04440, EC 1.1.1.86). Catalysed by ketol-acid reductoisomerase: ilvC.
* Alternative to steps 2-3: (S)-2-Acetolactate => (R)-2,3-Dihydroxy-3-methylbutanoate. (R)-2,3-Dihydroxy-3-methylbutanoate + NADP+ <=> (S)-2-Acetolactate + NADPH + H+ (R04439, EC 1.1.1.86). Catalysed by ketol-acid reductoisomerase: ilvC.
4. (R)-2,3-Dihydroxy-3-methylbutanoate <=> 3-Methyl-2-oxobutanoic acid. (R)-2,3-Dihydroxy-3-methylbutanoate <=> 3-Methyl-2-oxobutanoic acid + H2O (R04441, EC 4.2.1.9). Catalysed by dihydroxy-acid dehydratase: ilvD (M9980_04410).
5. 3-Methyl-2-oxobutanoic acid <=> L-Valine. L-Valine + 2-Oxoglutarate <=> 3-Methyl-2-oxobutanoic acid + L-Glutamate (R01214, EC 2.6.1.42). Catalysed by branched-chain amino acid aminotransferase: M9980_09325.
6. New starting compound: 2-Oxobutanoate <=> (S)-2-Aceto-2-hydroxybutanoate. Pyruvate + 2-Oxobutanoate <=> (S)-2-Aceto-2-hydroxybutanoate + CO2 (R08648, EC 2.2.1.6). Catalysed by acetolactate synthase I/II/III large subunit: M9980_03180; acetolactate synthase I/III small subunit: ilvN.
7. (S)-2-Aceto-2-hydroxybutanoate <=> (R)-3-Hydroxy-3-methyl-2-oxopentanoate (R05069, EC 1.1.1.86). Catalysed by ketol-acid reductoisomerase: ilvC.
8. (R)-3-Hydroxy-3-methyl-2-oxopentanoate <=> (R)-2,3-Dihydroxy-3-methylpentanoate. (R)-2,3-Dihydroxy-3-methylpentanoate + NADP+ <=> (R)-3-Hydroxy-3-methyl-2-oxopentanoate + NADPH + H+ (R05068, EC 1.1.1.86). Catalysed by ketol-acid reductoisomerase: ilvC.
9. (R)-2,3-Dihydroxy-3-methylpentanoate <=> (S)-3-Methyl-2-oxopentanoic acid. (R)-2,3-Dihydroxy-3-methylpentanoate <=> (S)-3-Methyl-2-oxopentanoic acid + H2O (R05070, EC 4.2.1.9). Catalysed by dihydroxy-acid dehydratase: ilvD.
10. (S)-3-Methyl-2-oxopentanoic acid <=> L-Isoleucine. L-Isoleucine + 2-Oxoglutarate <=> (S)-3-Methyl-2-oxopentanoic acid + L-Glutamate (R02199, EC 2.6.1.42). Catalysed by branched-chain amino acid aminotransferase: M9980_09325.

Histidine biosynthesis, PRPP => histidine (module M00026, complete in this genome):
1. 5-Phospho-alpha-D-ribose 1-diphosphate <=> 1-(5-Phospho-D-ribosyl)-ATP. 1-(5-Phospho-D-ribosyl)-ATP + Diphosphate <=> ATP + 5-Phospho-alpha-D-ribose 1-diphosphate (R01071, EC 2.4.2.17). Catalysed by ATP phosphoribosyltransferase: hisG (M9980_07830); ATP phosphoribosyltransferase regulatory subunit: M9980_10525.
2. 1-(5-Phospho-D-ribosyl)-ATP <=> Phosphoribosyl-AMP. 1-(5-Phospho-D-ribosyl)-ATP + H2O <=> Phosphoribosyl-AMP + Diphosphate (R04035, EC 3.6.1.31). Catalysed by phosphoribosyl-ATP pyrophosphohydrolase: M9980_09485.
3. Phosphoribosyl-AMP <=> 5-(5-Phospho-D-ribosylaminoformimino)-1-(5-phosphoribosyl)-imidazole-4-carboxamide. Phosphoribosyl-AMP + H2O <=> 5-(5-Phospho-D-ribosylaminoformimino)-1-(5-phosphoribosyl)-imidazole-4-carboxamide (R04037, EC 3.5.4.19). Catalysed by phosphoribosyl-AMP cyclohydrolase: hisI (M9980_06520).
4. 5-(5-Phospho-D-ribosylaminoformimino)-1-(5-phosphoribosyl)-imidazole-4-carboxamide <=> N-(5'-Phospho-D-1'-ribulosylformimino)-5-amino-1-(5''-phospho-D-ribosyl)-4-imidazolecarboxamide (R04640, EC 5.3.1.16). Catalysed by phosphoribosylformimino-5-aminoimidazole carboxamide ribotide isomerase: hisA (M9980_09470).
5. N-(5'-Phospho-D-1'-ribulosylformimino)-5-amino-1-(5''-phospho-D-ribosyl)-4-imidazolecarboxamide <=> D-erythro-1-(Imidazol-4-yl)glycerol 3-phosphate. N-(5'-Phospho-D-1'-ribulosylformimino)-5-amino-1-(5''-phospho-D-ribosyl)-4-imidazolecarboxamide + L-Glutamine <=> D-erythro-1-(Imidazol-4-yl)glycerol 3-phosphate + 1-(5'-Phosphoribosyl)-5-amino-4-imidazolecarboxamide + L-Glutamate (R04558, EC 4.3.2.10). Catalysed by imidazole glycerol-phosphate synthase subunit HisF: hisF (M9980_09475); imidazole glycerol-phosphate synthase subunit HisH: hisH (M9980_09465).
6. D-erythro-1-(Imidazol-4-yl)glycerol 3-phosphate <=> 3-(Imidazol-4-yl)-2-oxopropyl phosphate. D-erythro-1-(Imidazol-4-yl)glycerol 3-phosphate <=> 3-(Imidazol-4-yl)-2-oxopropyl phosphate + H2O (R03457, EC 4.2.1.19). Catalysed by imidazoleglycerol-phosphate dehydratase: hisB (M9980_09455).
7. 3-(Imidazol-4-yl)-2-oxopropyl phosphate <=> L-Histidinol phosphate. L-Histidinol phosphate + 2-Oxoglutarate <=> 3-(Imidazol-4-yl)-2-oxopropyl phosphate + L-Glutamate (R03243, EC 2.6.1.9). Catalysed by histidinol-phosphate aminotransferase: hisC (M9980_11710).
8. L-Histidinol phosphate <=> L-Histidinol. L-Histidinol phosphate + H2O <=> L-Histidinol + Orthophosphate (R03013, EC 3.1.3.15). Catalysed by histidinol-phosphatase: hisN (M9980_13975).
9. L-Histidinol <=> L-Histidinal. L-Histidinol + NAD+ <=> L-Histidinal + NADH + H+ (R03012, EC 1.1.1.23). Catalysed by histidinol dehydrogenase: hisD (M9980_07835).
10. L-Histidinal <=> L-Histidine. L-Histidinal + H2O + NAD+ <=> L-Histidine + NADH + H+ (R01163, EC 1.1.1.23). Catalysed by histidinol dehydrogenase: hisD.

Shikimate pathway, phosphoenolpyruvate + erythrose-4P => chorismate (module M00022, complete in this genome):
1. Phosphoenolpyruvate + D-Erythrose 4-phosphate <=> 2-Dehydro-3-deoxy-D-arabino-heptonate 7-phosphate. Phosphoenolpyruvate + D-Erythrose 4-phosphate + H2O <=> 2-Dehydro-3-deoxy-D-arabino-heptonate 7-phosphate + Orthophosphate (R01826, EC 2.5.1.54). Catalysed by 3-deoxy-7-phosphoheptulonate synthase: M9980_05615.
2. 2-Dehydro-3-deoxy-D-arabino-heptonate 7-phosphate <=> 3-Dehydroquinate. 2-Dehydro-3-deoxy-D-arabino-heptonate 7-phosphate <=> 3-Dehydroquinate + Orthophosphate (R03083, EC 4.2.3.4). Catalysed by 3-dehydroquinate synthase: aroB (M9980_03020).
3. 3-Dehydroquinate <=> 3-Dehydroshikimate. 3-Dehydroquinate <=> 3-Dehydroshikimate + H2O (R03084, EC 4.2.1.10). Catalysed by 3-dehydroquinate dehydratase II: aroQ (M9980_07380).
4. 3-Dehydroshikimate <=> Shikimate. Shikimate + NADP+ <=> 3-Dehydroshikimate + NADPH + H+ (R02413, EC 1.1.1.25). Catalysed by shikimate dehydrogenase: M9980_12085.
5. Shikimate <=> Shikimate 3-phosphate. ATP + Shikimate <=> ADP + Shikimate 3-phosphate (R02412, EC 2.7.1.71). Catalysed by shikimate kinase: M9980_03025.
6. Shikimate 3-phosphate <=> 5-O-(1-Carboxyvinyl)-3-phosphoshikimate. Phosphoenolpyruvate + Shikimate 3-phosphate <=> Orthophosphate + 5-O-(1-Carboxyvinyl)-3-phosphoshikimate (R03460, EC 2.5.1.19). Catalysed by 3-phosphoshikimate 1-carboxyvinyltransferase: aroA (M9980_07190).
7. 5-O-(1-Carboxyvinyl)-3-phosphoshikimate <=> Chorismate. 5-O-(1-Carboxyvinyl)-3-phosphoshikimate <=> Chorismate + Orthophosphate (R01714, EC 4.2.3.5). Catalysed by chorismate synthase: aroC (M9980_00875).

Tryptophan biosynthesis, chorismate => tryptophan (module M00023, complete in this genome):
1. Chorismate <=> Anthranilate. Chorismate + Ammonia <=> Anthranilate + Pyruvate + H2O (R00985, EC 4.1.3.27). Catalysed by anthranilate synthase component I: trpE (M9980_03880); anthranilate synthase component II: M9980_03870. Alternatively: Chorismate + L-Glutamine <=> Anthranilate + Pyruvate + L-Glutamate (R00986, EC 4.1.3.27). Catalysed by anthranilate synthase component I: trpE; anthranilate synthase component II: M9980_03870.
2. Anthranilate <=> N-(5-Phospho-D-ribosyl)anthranilate. N-(5-Phospho-D-ribosyl)anthranilate + Diphosphate <=> Anthranilate + 5-Phospho-alpha-D-ribose 1-diphosphate (R01073, EC 2.4.2.18). Catalysed by anthranilate phosphoribosyltransferase: trpD (M9980_03865).
3. N-(5-Phospho-D-ribosyl)anthranilate <=> 1-(2-Carboxyphenylamino)-1-deoxy-D-ribulose 5-phosphate (R03509, EC 5.3.1.24). Catalysed by phosphoribosylanthranilate isomerase: M9980_04665.
4. 1-(2-Carboxyphenylamino)-1-deoxy-D-ribulose 5-phosphate <=> Indoleglycerol phosphate. 1-(2-Carboxyphenylamino)-1-deoxy-D-ribulose 5-phosphate <=> Indoleglycerol phosphate + CO2 + H2O (R03508, EC 4.1.1.48). Catalysed by indole-3-glycerol phosphate synthase: trpC (M9980_03860).
5. Indoleglycerol phosphate <=> L-Tryptophan. L-Serine + Indoleglycerol phosphate <=> L-Tryptophan + D-Glyceraldehyde 3-phosphate + H2O (R02722, EC 4.2.1.20). Catalysed by tryptophan synthase alpha chain: trpA (M9980_04655); tryptophan synthase beta chain: trpB (M9980_04660).

Glyoxylate cycle (module M00012, complete in this genome):
1. Acetyl-CoA + Oxaloacetate <=> Citrate. Citrate + CoA <=> Acetyl-CoA + H2O + Oxaloacetate (R00351, EC 2.3.3.1). Catalysed by citrate synthase: M9980_03830.
2. Citrate <=> cis-Aconitate. Citrate <=> cis-Aconitate + H2O (R01325, EC 4.2.1.3). Catalysed by aconitate hydratase A / 2-methylisocitrate dehydratase: acnA (M9980_08940).
3. cis-Aconitate <=> Isocitrate. Isocitrate <=> cis-Aconitate + H2O (R01900, EC 4.2.1.3). Catalysed by aconitate hydratase A / 2-methylisocitrate dehydratase: acnA.
4. Isocitrate <=> Glyoxylate. Isocitrate <=> Succinate + Glyoxylate (R00479, EC 4.1.3.1). Catalysed by isocitrate/methylisocitrate lyase: aceA (M9980_11235).
5. Acetyl-CoA + Glyoxylate <=> (S)-Malate. (S)-Malate + CoA <=> Acetyl-CoA + H2O + Glyoxylate (R00472, EC 2.3.3.9). Catalysed by malate synthase: M9980_05625.
6. (S)-Malate <=> Oxaloacetate. (S)-Malate + NAD+ <=> Oxaloacetate + NADH + H+ (R00342, EC 1.1.1.37). Catalysed by malate dehydrogenase: mdh (M9980_00520).

Threonine biosynthesis, aspartate => homoserine => threonine (module M00018, complete in this genome):
1. L-Aspartate <=> 4-Phospho-L-aspartate. ATP + L-Aspartate <=> ADP + 4-Phospho-L-aspartate (R00480, EC 2.7.2.4). Catalysed by aspartate kinase: M9980_12935.
2. 4-Phospho-L-aspartate <=> L-Aspartate 4-semialdehyde. L-Aspartate 4-semialdehyde + Orthophosphate + NADP+ <=> 4-Phospho-L-aspartate + NADPH + H+ (R02291, EC 1.2.1.11). Catalysed by aspartate-semialdehyde dehydrogenase: M9980_05810.
3. L-Aspartate 4-semialdehyde <=> L-Homoserine. L-Homoserine + NAD+ <=> L-Aspartate 4-semialdehyde + NADH + H+ (R01773, EC 1.1.1.3). Catalysed by homoserine dehydrogenase: M9980_12725. Alternatively: L-Homoserine + NADP+ <=> L-Aspartate 4-semialdehyde + NADPH + H+ (R01775, EC 1.1.1.3). Catalysed by homoserine dehydrogenase: M9980_12725.
4. L-Homoserine <=> O-Phospho-L-homoserine. ATP + L-Homoserine <=> ADP + O-Phospho-L-homoserine (R01771, EC 2.7.1.39). Catalysed by homoserine kinase type II: thrB (M9980_01805).
5. O-Phospho-L-homoserine <=> L-Threonine. O-Phospho-L-homoserine + H2O <=> L-Threonine + Orthophosphate (R01466, EC 4.2.3.1). Catalysed by threonine synthase: M9980_08150, thrC (M9980_10465).

Lycopene biosynthesis, geranylgeranyl-PP => lycopene (module M00097, complete in this genome):
1. Geranylgeranyl diphosphate <=> Prephytoene diphosphate. 2 Geranylgeranyl diphosphate <=> Diphosphate + Prephytoene diphosphate (R02065, EC 2.5.1.32). Catalysed by 15-cis-phytoene synthase: M9980_12950.
2. Prephytoene diphosphate <=> 15-cis-Phytoene. Prephytoene diphosphate <=> Diphosphate + 15-cis-Phytoene (R04218, EC 2.5.1.32). Catalysed by 15-cis-phytoene synthase: M9980_12950.
3. 15-cis-Phytoene <=> 15,9'-dicis-Phytofluene. Reaction R09653. No gene is listed for this step.
4. 15,9'-dicis-Phytofluene <=> 9,15,9'-tricis-zeta-Carotene. Reaction R09654. No gene is listed for this step.
5. 9,15,9'-tricis-zeta-Carotene <=> 9,9'-dicis-zeta-Carotene. Reaction R09655. No gene is listed for this step.
6. 9,9'-dicis-zeta-Carotene <=> 7,9,9'-tricis-Neurosporene. Reaction R09656. No gene is listed for this step.
7. 7,9,9'-tricis-Neurosporene <=> 7,9,7',9'-tetracis-Lycopene. Reaction R09658. No gene is listed for this step.
8. 7,9,7',9'-tetracis-Lycopene <=> Lycopene. Reaction R07512. No gene is listed for this step.
9. From the product of step 2: 15-cis-Phytoene <=> all-trans-Phytofluene. 15-cis-Phytoene + Acceptor <=> all-trans-Phytofluene + Reduced acceptor (R09692, EC 1.3.99.28, 1.3.99.29, 1.3.99.31). Catalysed by phytoene desaturase: M9980_12960.
10. all-trans-Phytofluene <=> all-trans-zeta-Carotene. all-trans-Phytofluene + Acceptor <=> all-trans-zeta-Carotene + Reduced acceptor (R04787, EC 1.3.99.28, 1.3.99.29, 1.3.99.31). Catalysed by phytoene desaturase: M9980_12960.
11. all-trans-zeta-Carotene <=> all-trans-Neurosporene. all-trans-zeta-Carotene + Reduced acceptor + Oxygen <=> all-trans-Neurosporene + 2 H2O + Acceptor (R04798, EC 1.3.99.26, 1.3.99.28, 1.3.99.31). Catalysed by phytoene desaturase: M9980_12960.
12. all-trans-Neurosporene <=> Lycopene. all-trans-Neurosporene + Reduced acceptor + Oxygen <=> Lycopene + Acceptor + 2 H2O (R04800, EC 1.3.99.26, 1.3.99.31). Catalysed by phytoene desaturase: M9980_12960.

Leucine biosynthesis, 2-oxoisovalerate => 2-oxoisocaproate (module M00432, complete in this genome):
1. 3-Methyl-2-oxobutanoic acid + Acetyl-CoA <=> alpha-Isopropylmalate. alpha-Isopropylmalate + CoA <=> Acetyl-CoA + 3-Methyl-2-oxobutanoic acid + H2O (R01213, EC 2.3.3.13). Catalysed by 2-isopropylmalate synthase: leuA (M9980_03150).
2. alpha-Isopropylmalate <=> (2R,3S)-3-Isopropylmalate. alpha-Isopropylmalate <=> 2-Isopropylmaleate + H2O (R03968, EC 4.2.1.33). Catalysed by 3-isopropylmalate/(R)-2-methylmalate dehydratase large subunit: leuC (M9980_07330); 3-isopropylmalate/(R)-2-methylmalate dehydratase small subunit: leuD (M9980_07320). Then: (2R,3S)-3-Isopropylmalate <=> 2-Isopropylmaleate + H2O (R04001, EC 4.2.1.33). Catalysed by 3-isopropylmalate/(R)-2-methylmalate dehydratase large subunit: leuC; 3-isopropylmalate/(R)-2-methylmalate dehydratase small subunit: leuD.
3. (2R,3S)-3-Isopropylmalate => 4-Methyl-2-oxopentanoate. (2R,3S)-3-Isopropylmalate + NAD+ <=> (2S)-2-Isopropyl-3-oxosuccinate + NADH + H+ (R04426, EC 1.1.1.85). Catalysed by 3-isopropylmalate dehydrogenase: leuB (M9980_01920). Then: 4-Methyl-2-oxopentanoate + CO2 <=> (2S)-2-Isopropyl-3-oxosuccinate (R01652). Non-enzymatic.

Zeaxanthin biosynthesis, lycopene => beta-carotene => zeaxanthin (module M01045, complete in this genome):
1. Lycopene <=> gamma-Carotene (R05341, EC 5.5.1.19). Catalysed by lycopene beta-cyclase: crtY (M9980_12965).
2. gamma-Carotene <=> beta-Carotene (R03824, EC 5.5.1.19). Catalysed by lycopene beta-cyclase: crtY.
3. beta-Carotene <=> beta-Cryptoxanthin. beta-Carotene + 2 Reduced ferredoxin + H+ + Oxygen <=> beta-Cryptoxanthin + 2 Oxidized ferredoxin + H2O (R07558, EC 1.14.15.24). Catalysed by beta-carotene 3-hydroxylase: M9980_11840.
4. beta-Cryptoxanthin <=> Zeaxanthin. beta-Cryptoxanthin + 2 Reduced ferredoxin + H+ + Oxygen <=> Zeaxanthin + 2 Oxidized ferredoxin + H2O (R07559, EC 1.14.15.24). Catalysed by beta-carotene 3-hydroxylase: M9980_11840.

Cysteine biosynthesis, serine => cysteine (module M00021, complete in this genome):
1. L-Serine <=> O-Acetyl-L-serine. L-Serine + Acetyl-CoA <=> O-Acetyl-L-serine + CoA (R00586, EC 2.3.1.30). Catalysed by serine O-acetyltransferase: M9980_07115.
2. O-Acetyl-L-serine + Hydrogen sulfide <=> L-Cysteine. O-Acetyl-L-serine + Hydrogen sulfide <=> L-Cysteine + Acetate (R00897, EC 2.5.1.47). Catalysed by cysteine synthase: cysK (M9980_06490), M9980_07780.

Riboflavin biosynthesis, plants and bacteria, GTP => riboflavin/FMN/FAD (module M00125, partly present):
1. GTP <=> 2,5-Diamino-6-(5-phospho-D-ribosylamino)pyrimidin-4(3H)-one. GTP + 4 H2O <=> Formate + 2,5-Diamino-6-(5-phospho-D-ribosylamino)pyrimidin-4(3H)-one + 2 Orthophosphate (R00425, EC 3.5.4.25). Catalysed by GTP cyclohydrolase II: ribA (M9980_12205); 3,4-dihydroxy 2-butanone 4-phosphate synthase / GTP cyclohydrolase II: ribB (M9980_11790).
2. 2,5-Diamino-6-(5-phospho-D-ribosylamino)pyrimidin-4(3H)-one <=> 5-Amino-6-(5'-phosphoribosylamino)uracil. 2,5-Diamino-6-(5-phospho-D-ribosylamino)pyrimidin-4(3H)-one + H2O <=> 5-Amino-6-(5'-phosphoribosylamino)uracil + Ammonia (R03459, EC 3.5.4.26). Catalysed by diaminohydroxyphosphoribosylaminopyrimidine deaminase / 5-amino-6-(5-phosphoribosylamino)uracil reductase: ribD (M9980_11800).
3. 5-Amino-6-(5'-phosphoribosylamino)uracil <=> 5-Amino-6-(5'-phospho-D-ribitylamino)uracil. 5-Amino-6-(5'-phospho-D-ribitylamino)uracil + NADP+ <=> 5-Amino-6-(5'-phosphoribosylamino)uracil + NADPH + H+ (R03458, EC 1.1.1.193). Catalysed by diaminohydroxyphosphoribosylaminopyrimidine deaminase / 5-amino-6-(5-phosphoribosylamino)uracil reductase: ribD.
4. 5-Amino-6-(5'-phospho-D-ribitylamino)uracil <=> 5-Amino-6-(1-D-ribitylamino)uracil. Reaction R07280. No gene is listed for this step.
5. New starting compound: D-Ribulose 5-phosphate <=> L-3,4-Dihydroxybutan-2-one 4-phosphate. D-Ribulose 5-phosphate <=> L-3,4-Dihydroxybutan-2-one 4-phosphate + Formate (R07281, EC 4.1.99.12). Catalysed by 3,4-dihydroxy 2-butanone 4-phosphate synthase / GTP cyclohydrolase II: ribB.
6. 5-Amino-6-(1-D-ribitylamino)uracil + L-3,4-Dihydroxybutan-2-one 4-phosphate <=> 6,7-Dimethyl-8-(D-ribityl)lumazine. 5-Amino-6-(1-D-ribitylamino)uracil + L-3,4-Dihydroxybutan-2-one 4-phosphate <=> 6,7-Dimethyl-8-(D-ribityl)lumazine + 2 H2O + Orthophosphate (R04457, EC 2.5.1.78). Catalysed by 6,7-dimethyl-8-ribityllumazine synthase: ribH (M9980_11785).
7. 6,7-Dimethyl-8-(D-ribityl)lumazine <=> Riboflavin. 2 6,7-Dimethyl-8-(D-ribityl)lumazine <=> Riboflavin + 5-Amino-6-(1-D-ribitylamino)uracil (R00066, EC 2.5.1.9). Catalysed by riboflavin synthase: M9980_11795.
8. Riboflavin <=> FMN. ATP + Riboflavin <=> ADP + FMN (R00549, EC 2.7.1.26). Catalysed by riboflavin kinase / FMN adenylyltransferase: M9980_00690.
9. FMN <=> FAD. ATP + FMN <=> Diphosphate + FAD (R00161, EC 2.7.7.2). Catalysed by riboflavin kinase / FMN adenylyltransferase: M9980_00690.

C5 isoprenoid biosynthesis, non-mevalonate pathway (module M00096, partly present):
1. D-Glyceraldehyde 3-phosphate + Pyruvate <=> 1-Deoxy-D-xylulose 5-phosphate. Pyruvate + D-Glyceraldehyde 3-phosphate <=> 1-Deoxy-D-xylulose 5-phosphate + CO2 (R05636, EC 2.2.1.7). Catalysed by 1-deoxy-D-xylulose-5-phosphate synthase: dxs (M9980_02785).
2. 1-Deoxy-D-xylulose 5-phosphate <=> 2-C-Methyl-D-erythritol 4-phosphate. 2-C-Methyl-D-erythritol 4-phosphate + NADP+ <=> 1-Deoxy-D-xylulose 5-phosphate + NADPH + H+ (R05688, EC 1.1.1.267). Catalysed by 1-deoxy-D-xylulose-5-phosphate reductoisomerase: M9980_05125.
3. 2-C-Methyl-D-erythritol 4-phosphate <=> 4-(Cytidine 5'-diphospho)-2-C-methyl-D-erythritol. 2-C-Methyl-D-erythritol 4-phosphate + CTP <=> 4-(Cytidine 5'-diphospho)-2-C-methyl-D-erythritol + Diphosphate (R05633, EC 2.7.7.60). Catalysed by 2-C-methyl-D-erythritol 4-phosphate cytidylyltransferase / 2-C-methyl-D-erythritol 2,4-cyclodiphosphate synthase: M9980_05255.
4. 4-(Cytidine 5'-diphospho)-2-C-methyl-D-erythritol <=> 2-Phospho-4-(cytidine 5'-diphospho)-2-C-methyl-D-erythritol. 4-(Cytidine 5'-diphospho)-2-C-methyl-D-erythritol + ATP <=> 2-Phospho-4-(cytidine 5'-diphospho)-2-C-methyl-D-erythritol + ADP (R05634, EC 2.7.1.148). Catalysed by 4-diphosphocytidyl-2-C-methyl-D-erythritol kinase: M9980_04400.
5. 2-Phospho-4-(cytidine 5'-diphospho)-2-C-methyl-D-erythritol <=> 2-C-Methyl-D-erythritol 2,4-cyclodiphosphate. 2-Phospho-4-(cytidine 5'-diphospho)-2-C-methyl-D-erythritol <=> 2-C-Methyl-D-erythritol 2,4-cyclodiphosphate + CMP (R05637, EC 4.6.1.12). Catalysed by 2-C-methyl-D-erythritol 4-phosphate cytidylyltransferase / 2-C-methyl-D-erythritol 2,4-cyclodiphosphate synthase: M9980_05255.
6. 2-C-Methyl-D-erythritol 2,4-cyclodiphosphate <=> 1-Hydroxy-2-methyl-2-butenyl 4-diphosphate. 2-C-Methyl-D-erythritol 2,4-cyclodiphosphate + 2 Reduced ferredoxin <=> 1-Hydroxy-2-methyl-2-butenyl 4-diphosphate + H2O + 2 Oxidized ferredoxin (R08689, EC 1.17.7.1). Catalysed by (E)-4-hydroxy-3-methylbut-2-enyl-diphosphate synthase: ispG (M9980_08510). Alternatively: 1-Hydroxy-2-methyl-2-butenyl 4-diphosphate + H2O + Oxidized flavodoxin <=> 2-C-Methyl-D-erythritol 2,4-cyclodiphosphate + Reduced flavodoxin (R10859, EC 1.17.7.3). Catalysed by (E)-4-hydroxy-3-methylbut-2-enyl-diphosphate synthase: ispG.
7. 1-Hydroxy-2-methyl-2-butenyl 4-diphosphate <=> Isopentenyl diphosphate. 1-Hydroxy-2-methyl-2-butenyl 4-diphosphate + 2 Reduced ferredoxin + 2 H+ <=> Isopentenyl diphosphate + 2 Oxidized ferredoxin + H2O (R05884, EC 1.17.7.4). Catalysed by 4-hydroxy-3-methylbut-2-en-1-yl diphosphate reductase: ispH (M9980_01810).
8. Isopentenyl diphosphate <=> Dimethylallyl diphosphate. Reaction R01123. No gene is listed for this step.

Lysine biosynthesis, DAP aminotransferase pathway, aspartate => lysine (module M00527, partly present):
1. L-Aspartate <=> 4-Phospho-L-aspartate. Reaction R00480 (M9980_12935), as in step 1 of module M00018.
2. 4-Phospho-L-aspartate <=> L-Aspartate 4-semialdehyde. Reaction R02291 (M9980_05810), as in step 2 of module M00018.
3. L-Aspartate 4-semialdehyde <=> (2S,4S)-4-Hydroxy-2,3,4,5-tetrahydrodipicolinate. L-Aspartate 4-semialdehyde + Pyruvate <=> (2S,4S)-4-Hydroxy-2,3,4,5-tetrahydrodipicolinate + H2O (R10147, EC 4.3.3.7). Catalysed by 4-hydroxy-tetrahydrodipicolinate synthase: dapA (M9980_05395).
4. (2S,4S)-4-Hydroxy-2,3,4,5-tetrahydrodipicolinate <=> 2,3,4,5-Tetrahydrodipicolinate. 2,3,4,5-Tetrahydrodipicolinate + NAD+ + H2O <=> (2S,4S)-4-Hydroxy-2,3,4,5-tetrahydrodipicolinate + NADH + H+ (R04198, EC 1.17.1.8). Catalysed by 4-hydroxy-tetrahydrodipicolinate reductase: dapB (M9980_12755). Alternatively: 2,3,4,5-Tetrahydrodipicolinate + NADP+ + H2O <=> (2S,4S)-4-Hydroxy-2,3,4,5-tetrahydrodipicolinate + NADPH + H+ (R04199, EC 1.17.1.8). Catalysed by 4-hydroxy-tetrahydrodipicolinate reductase: dapB.
5. 2,3,4,5-Tetrahydrodipicolinate <=> LL-2,6-Diaminoheptanedioate. Reaction R07613. No gene is listed for this step.
6. LL-2,6-Diaminoheptanedioate <=> meso-2,6-Diaminoheptanedioate (R02735, EC 5.1.1.7). Catalysed by diaminopimelate epimerase: dapF (M9980_10905).
7. meso-2,6-Diaminoheptanedioate <=> L-Lysine. meso-2,6-Diaminoheptanedioate <=> L-Lysine + CO2 (R00451, EC 4.1.1.20). Catalysed by diaminopimelate decarboxylase: M9980_06165, lysA (M9980_13755).

Heme biosynthesis, plants and bacteria, glutamate => heme (module M00121, partly present):
1. L-Glutamate <=> L-Glutamyl-tRNA(Glu). tRNA(Glu) + L-Glutamate + ATP <=> L-Glutamyl-tRNA(Glu) + Diphosphate + AMP (R05578, EC 6.1.1.17). Catalysed by glutamyl-tRNA synthetase: gltX (M9980_03835), M9980_11815.
2. L-Glutamyl-tRNA(Glu) <=> (S)-4-Amino-5-oxopentanoate. Reaction R04109. No gene is listed for this step.
3. (S)-4-Amino-5-oxopentanoate <=> 5-Aminolevulinate. Reaction R02272. No gene is listed for this step.
4. 5-Aminolevulinate <=> Porphobilinogen. 2 5-Aminolevulinate <=> Porphobilinogen + 2 H2O (R00036, EC 4.2.1.24). Catalysed by porphobilinogen synthase: hemB (M9980_05545).
5. Porphobilinogen <=> Hydroxymethylbilane. 4 Porphobilinogen + H2O <=> Hydroxymethylbilane + 4 Ammonia (R00084, EC 2.5.1.61). Catalysed by hydroxymethylbilane synthase: hemC (M9980_00325).
6. Hydroxymethylbilane <=> Uroporphyrinogen III. Hydroxymethylbilane <=> Uroporphyrinogen III + H2O (R03165, EC 4.2.1.75). Catalysed by uroporphyrinogen-III synthase: M9980_00320.
7. Uroporphyrinogen III <=> Coproporphyrinogen III. Uroporphyrinogen III <=> Coproporphyrinogen III + 4 CO2 (R03197, EC 4.1.1.37). Catalysed by uroporphyrinogen decarboxylase: hemE (M9980_12100).
8. Coproporphyrinogen III <=> Protoporphyrinogen IX. Coproporphyrinogen III + Oxygen <=> Protoporphyrinogen IX + 2 CO2 + 2 H2O (R03220, EC 1.3.3.3). Catalysed by coproporphyrinogen III oxidase: hemF (M9980_01645).
9. Protoporphyrinogen IX => Protoporphyrin. Protoporphyrinogen IX + 3 Acceptor <=> Protoporphyrin + 3 Reduced acceptor (R12605, EC 1.3.99.-). Catalysed by protoporphyrinogen IX oxidase: M9980_12105.
10. Protoporphyrin <=> Heme. Protoporphyrin + Fe2+ <=> Heme + 2 H+ (R00310, EC 4.98.1.1). Catalysed by protoporphyrin/coproporphyrin ferrochelatase: hemH (M9980_12485).

Ubiquinone biosynthesis, prokaryotes, chorismate (+ polyprenyl-PP) => ubiquinol (module M00117, partly present):
1. Chorismate <=> 4-Hydroxybenzoate. Reaction R01302. No gene is listed for this step.
2. 4-Hydroxybenzoate + all-trans-Polyprenyl diphosphate <=> 4-Hydroxy-3-polyprenylbenzoate. all-trans-Polyprenyl diphosphate + 4-Hydroxybenzoate <=> 4-Hydroxy-3-polyprenylbenzoate + Diphosphate (R05000, EC 2.5.1.39). Catalysed by 4-hydroxybenzoate polyprenyltransferase: ubiA (M9980_08435).
3. 4-Hydroxy-3-polyprenylbenzoate <=> 2-Polyprenylphenol. Reaction R04985. No gene is listed for this step.
4. 2-Polyprenylphenol <=> 2-Polyprenyl-6-hydroxyphenol. Reaction R08768. No gene is listed for this step.
5. 2-Polyprenyl-6-hydroxyphenol <=> 2-Polyprenyl-6-methoxyphenol. 2-Polyprenyl-6-hydroxyphenol + S-Adenosyl-L-methionine <=> 2-Polyprenyl-6-methoxyphenol + S-Adenosyl-L-homocysteine (R08769, EC 2.1.1.222). Catalysed by 2-polyprenyl-6-hydroxyphenyl methylase / 3-demethylubiquinone-9 3-methyltransferase: ubiG (M9980_12940).
6. 2-Polyprenyl-6-methoxyphenol <=> 2-Methoxy-6-all-trans-polyprenyl-1,4-benzoquinol. 2-Polyprenyl-6-methoxyphenol + Oxygen <=> 2-Methoxy-6-all-trans-polyprenyl-1,4-benzoquinol + H2O (R12658, EC 1.14.13.-). Catalysed by 2-octaprenyl-6-methoxyphenol hydroxylase: M9980_12225.
7. 2-Methoxy-6-all-trans-polyprenyl-1,4-benzoquinol <=> 5-Methoxy-2-methyl-3-(all-trans-polyprenyl)benzene-1,4-diol. S-Adenosyl-L-methionine + 2-Methoxy-6-all-trans-polyprenyl-1,4-benzoquinol <=> S-Adenosyl-L-homocysteine + 5-Methoxy-2-methyl-3-(all-trans-polyprenyl)benzene-1,4-diol (R09737, EC 2.1.1.201). Catalysed by demethylmenaquinone methyltransferase / 2-methoxy-6-polyprenyl-1,4-benzoquinol methylase: M9980_07460.
8. 5-Methoxy-2-methyl-3-(all-trans-polyprenyl)benzene-1,4-diol <=> 3-Demethylubiquinol. 5-Methoxy-2-methyl-3-(all-trans-polyprenyl)benzene-1,4-diol + Reduced acceptor + Oxygen <=> 3-Demethylubiquinol + Acceptor + H2O (R12067, EC 1.14.99.60). Catalysed by 3-demethoxyubiquinol 3-hydroxylase: M9980_11625.
9. 3-Demethylubiquinol <=> Ubiquinol. S-Adenosyl-L-methionine + 3-Demethylubiquinol <=> S-Adenosyl-L-homocysteine + Ubiquinol (R12657, EC 2.1.1.64). Catalysed by 2-polyprenyl-6-hydroxyphenyl methylase / 3-demethylubiquinone-9 3-methyltransferase: ubiG.

Siroheme biosynthesis, glutamyl-tRNA => siroheme (module M00846, partly present):
1. L-Glutamyl-tRNA(Glu) <=> (S)-4-Amino-5-oxopentanoate. Reaction R04109. No gene is listed for this step.
2. (S)-4-Amino-5-oxopentanoate <=> 5-Aminolevulinate. Reaction R02272. No gene is listed for this step.
3. 5-Aminolevulinate <=> Porphobilinogen. Reaction R00036 (hemB), as in step 4 of module M00121.
4. Porphobilinogen <=> Hydroxymethylbilane. Reaction R00084 (hemC), as in step 5 of module M00121.
5. Hydroxymethylbilane <=> Uroporphyrinogen III. Reaction R03165 (M9980_00320), as in step 6 of module M00121.
6. Uroporphyrinogen III <=> Precorrin 2. 2 S-Adenosyl-L-methionine + Uroporphyrinogen III <=> 2 S-Adenosyl-L-homocysteine + Precorrin 2 (R03194, EC 2.1.1.107). Catalysed by uroporphyrin-III C-methyltransferase / precorrin-2 dehydrogenase / sirohydrochlorin ferrochelatase: M9980_13750; uroporphyrin-III C-methyltransferase: cobA (M9980_06240).
7. Precorrin 2 <=> Sirohydrochlorin. Precorrin 2 + NAD+ <=> Sirohydrochlorin + NADH + H+ (R03947, EC 1.3.1.76). Catalysed by uroporphyrin-III C-methyltransferase / precorrin-2 dehydrogenase / sirohydrochlorin ferrochelatase: M9980_13750.
8. Sirohydrochlorin <=> Siroheme. Siroheme + 2 H+ <=> Fe2+ + Sirohydrochlorin (R02864, EC 4.99.1.4). Catalysed by uroporphyrin-III C-methyltransferase / precorrin-2 dehydrogenase / sirohydrochlorin ferrochelatase: M9980_13750.

Ornithine-ammonia cycle (module M00978, partly present):
1. Ammonia <=> L-Glutamine. ATP + L-Glutamate + Ammonia <=> ADP + Orthophosphate + L-Glutamine (R00253, EC 6.3.1.2). Catalysed by glutamine synthetase: glnA (M9980_09045).
2. L-Glutamine <=> Carbamoyl phosphate. 2 ATP + L-Glutamine + HCO3- + H2O <=> 2 ADP + Orthophosphate + L-Glutamate + Carbamoyl phosphate (R00575, EC 6.3.5.5). Catalysed by carbamoyl-phosphate synthase large subunit: carB (M9980_05295); carbamoyl-phosphate synthase small subunit: carA (M9980_05300).
3. Carbamoyl phosphate <=> L-Citrulline. Carbamoyl phosphate + L-Ornithine <=> Orthophosphate + L-Citrulline (R01398, EC 2.1.3.3). Catalysed by ornithine carbamoyltransferase: argF (M9980_08630).
4. L-Citrulline <=> N-(L-Arginino)succinate. ATP + L-Citrulline + L-Aspartate <=> AMP + Diphosphate + N-(L-Arginino)succinate (R01954, EC 6.3.4.5). Catalysed by argininosuccinate synthase: M9980_00240.
5. N-(L-Arginino)succinate <=> L-Arginine. N-(L-Arginino)succinate <=> Fumarate + L-Arginine (R01086, EC 4.3.2.1). Catalysed by argininosuccinate lyase: argH (M9980_13765).
6. L-Arginine <=> CO2 + Ammonia. Reaction R13308. No gene is listed for this step.

Phenylalanine biosynthesis, chorismate => phenylpyruvate => phenylalanine (module M00024, partly present):
1. Chorismate <=> Prephenate (R01715, EC 5.4.99.5). Catalysed by chorismate mutase: M9980_10600.
2. Prephenate <=> Phenylpyruvate. Prephenate <=> Phenylpyruvate + H2O + CO2 (R01373, EC 4.2.1.51). Catalysed by prephenate dehydratase: M9980_10555.
3. Phenylpyruvate <=> L-Phenylalanine. L-Phenylalanine + 2-Oxoglutarate <=> Phenylpyruvate + L-Glutamate (R00694, EC 2.6.1.1, 2.6.1.9). Catalysed by aspartate aminotransferase: M9980_11950; histidinol-phosphate aminotransferase: hisC.

Pantothenate biosynthesis, valine/L-aspartate => pantothenate (module M00119, partly present):
1. L-Valine <=> 3-Methyl-2-oxobutanoic acid. Reaction R01214 (M9980_09325), as in step 5 of module M00019.
2. 3-Methyl-2-oxobutanoic acid <=> 2-Dehydropantoate. 5,10-Methylenetetrahydrofolate + 3-Methyl-2-oxobutanoic acid + H2O <=> Tetrahydrofolate + 2-Dehydropantoate (R01226, EC 2.1.2.11). Catalysed by 3-methyl-2-oxobutanoate hydroxymethyltransferase: panB (M9980_02715).
3. 2-Dehydropantoate <=> (R)-Pantoate. Reaction R02472. No gene is listed for this step.
4. New starting compound: L-Aspartate <=> beta-Alanine. Reaction R00489. No gene is listed for this step.
5. (R)-Pantoate + beta-Alanine <=> Pantothenate. ATP + (R)-Pantoate + beta-Alanine <=> AMP + Diphosphate + Pantothenate (R02473, EC 6.3.2.1). Catalysed by pantoate--beta-alanine ligase: panC (M9980_10245).

C10-C20 isoprenoid biosynthesis, bacteria (module M00364, partly present):
1. Dimethylallyl diphosphate + Isopentenyl diphosphate <=> Geranyl diphosphate. Dimethylallyl diphosphate + Isopentenyl diphosphate <=> Diphosphate + Geranyl diphosphate (R01658, EC 2.5.1.1). Catalysed by farnesyl diphosphate synthase: M9980_02145.
2. Geranyl diphosphate + Isopentenyl diphosphate <=> trans,trans-Farnesyl diphosphate. Geranyl diphosphate + Isopentenyl diphosphate <=> Diphosphate + trans,trans-Farnesyl diphosphate (R02003, EC 2.5.1.10). Catalysed by farnesyl diphosphate synthase: M9980_02145.
3. trans,trans-Farnesyl diphosphate + Isopentenyl diphosphate <=> Geranylgeranyl diphosphate. Reaction R02061. No gene is listed for this step.

Lutein biosynthesis, plants, lycopene => lutein (module M01040, partly present):
1. Lycopene <=> delta-Carotene. Reaction R06963. No gene is listed for this step.
2. delta-Carotene <=> alpha-Carotene (R06962, EC 5.5.1.19). Catalysed by lycopene beta-cyclase: crtY.
3. alpha-Carotene <=> Zeinoxanthin. alpha-Carotene + 2 Reduced ferredoxin + H+ + Oxygen <=> Zeinoxanthin + 2 Oxidized ferredoxin + H2O (R07530, EC 1.14.15.24). Catalysed by beta-carotene 3-hydroxylase: M9980_11840.
4. Zeinoxanthin <=> Lutein. Reaction R07531. No gene is listed for this step.

Further reactions:
* 3-Oxo-OPC8-CoA <=> OPC6-CoA. OPC6-CoA + Acetyl-CoA <=> CoA + 3-Oxo-OPC8-CoA (R07891, EC 2.3.1.16). Catalysed by acetyl-CoA acyltransferase: M9980_09570, M9980_13350, M9980_14180.
* 3-Oxo-OPC6-CoA <=> OPC4-CoA. OPC4-CoA + Acetyl-CoA <=> CoA + 3-Oxo-OPC6-CoA (R07895, EC 2.3.1.16). Catalysed by acetyl-CoA acyltransferase: M9980_09570, M9980_13350, M9980_14180.
* 3-Oxo-OPC4-CoA <=> (+)-7-Isojasmonic acid CoA. (+)-7-Isojasmonic acid CoA + Acetyl-CoA <=> CoA + 3-Oxo-OPC4-CoA (R07899, EC 2.3.1.16). Catalysed by acetyl-CoA acyltransferase: M9980_09570, M9980_13350, M9980_14180.
* Acetyl-CoA <=> Acetoacetyl-CoA. 2 Acetyl-CoA <=> CoA + Acetoacetyl-CoA (R00238, EC 2.3.1.16, 2.3.1.9). Catalysed by acetyl-CoA C-acetyltransferase: M9980_01500, M9980_03445, M9980_09570, M9980_13350, M9980_14180.
* 1,4-Dihydroxy-2-naphthoyl-CoA <=> 1,4-Dihydroxy-2-naphthoate. 1,4-Dihydroxy-2-naphthoyl-CoA + H2O <=> 1,4-Dihydroxy-2-naphthoate + CoA (R07262, EC 3.1.2.28). Catalysed by 1,4-dihydroxy-2-naphthoyl-CoA hydrolase: M9980_12235.
* 2-Phosphoglycolate <=> Glycolate. 2-Phosphoglycolate + H2O <=> Glycolate + Orthophosphate (R01334, EC 3.1.3.18). Catalysed by phosphoglycolate phosphatase: M9980_07035, M9980_09400.
* Hydrogen peroxide <=> Oxygen. 2 Hydrogen peroxide <=> Oxygen + 2 H2O (R00009, EC 1.11.1.6). Catalysed by catalase: M9980_12445.
* Glycine <=> L-Serine. 5,10-Methylenetetrahydrofolate + Glycine + H2O <=> Tetrahydrofolate + L-Serine (R00945, EC 2.1.2.1). Catalysed by glycine hydroxymethyltransferase: M9980_09115.
* Hydroxypyruvate <=> D-Glycerate. D-Glycerate + NAD+ <=> Hydroxypyruvate + NADH + H+ (R01388, EC 1.1.1.26). Catalysed by glyoxylate reductase: M9980_03430.
* Glycine <=> Ammonia. Glycine + Tetrahydrofolate + NAD+ <=> 5,10-Methylenetetrahydrofolate + Ammonia + CO2 + NADH + H+ (R01221, EC 1.4.1.27). Catalysed by glycine cleavage system P protein (glycine dehydrogenase) subunit 1: gcvPA (M9980_12265); glycine cleavage system P protein (glycine dehydrogenase) subunit 2: gcvPB (M9980_12260); dihydrolipoyl dehydrogenase: lpdA (M9980_00545), lpdA (M9980_02510); glycine cleavage system T protein (aminomethyltransferase): gcvT (M9980_12275); glycine cleavage system H protein: gcvH (M9980_12270).
* Demethylmenaquinol <=> Menaquinol. Demethylmenaquinol + S-Adenosyl-L-methionine <=> Menaquinol + S-Adenosyl-L-homocysteine (R09736, EC 2.1.1.163). Catalysed by demethylmenaquinone methyltransferase / 2-methoxy-6-polyprenyl-1,4-benzoquinol methylase: M9980_07460.
* D-Fructose 6-phosphate <=> D-Mannose 6-phosphate. D-Mannose 6-phosphate <=> D-Fructose 6-phosphate (R00772, EC 5.3.1.8). Catalysed by mannose-6-phosphate isomerase: M9980_09365; mannose-1-phosphate guanylyltransferase / mannose-6-phosphate isomerase: M9980_00610.
* D-Mannose 6-phosphate <=> D-Mannose 1-phosphate (R01818, EC 5.4.2.8). Catalysed by phosphomannomutase: M9980_10230.
* D-Mannose 1-phosphate <=> GDP-mannose. GTP + D-Mannose 1-phosphate <=> Diphosphate + GDP-mannose (R00885, EC 2.7.7.13). Catalysed by mannose-1-phosphate guanylyltransferase / mannose-6-phosphate isomerase: M9980_00610.
* Glycine <=> 5-Aminolevulinate. Succinyl-CoA + Glycine <=> 5-Aminolevulinate + CoA + CO2 (R00830, EC 2.3.1.37). Catalysed by 5-aminolevulinate synthase: hemA (M9980_09150).
* Anthraniloyl-CoA <=> 2-Methylquinolin-4-ol. Anthraniloyl-CoA + 2 Malonyl-CoA <=> 2-Methylquinolin-4-ol + 3 CO2 + 3 CoA (R12049, EC 2.3.1.-). Catalysed by acyl carrier protein: M9980_04240, M9980_06720.
* Indoleglycerol phosphate <=> Indole. Indoleglycerol phosphate <=> Indole + D-Glyceraldehyde 3-phosphate (R02340, EC 4.2.1.20). Catalysed by tryptophan synthase alpha chain: trpA; tryptophan synthase beta chain: trpB.
* L-Methionine <=> S-Adenosyl-L-methionine. Orthophosphate + Diphosphate + S-Adenosyl-L-methionine <=> ATP + L-Methionine + H2O (R00177, EC 2.5.1.6). Catalysed by S-adenosylmethionine synthetase: metK (M9980_12415).
* L-Tryptophan <=> 7-Chloro-L-tryptophan. L-Tryptophan + FADH2 + Cl- + Oxygen + H+ <=> 7-Chloro-L-tryptophan + FAD + 2 H2O (R09570, EC 1.14.19.9). Catalysed by tryptophan 7-halogenase: M9980_02890.
* Canthaxanthin <=> Phoenicoxanthin. Canthaxanthin + 2 Reduced ferredoxin + H+ + Oxygen <=> Phoenicoxanthin + 2 Oxidized ferredoxin + H2O (R07568, EC 1.14.15.24). Catalysed by beta-carotene 3-hydroxylase: M9980_11840.
* Phoenicoxanthin <=> Astaxanthin. Phoenicoxanthin + 2 Reduced ferredoxin + H+ + Oxygen <=> Astaxanthin + 2 Oxidized ferredoxin + H2O (R07572, EC 1.14.15.24). Catalysed by beta-carotene 3-hydroxylase: M9980_11840.
* L-Arogenate <=> L-Tyrosine. L-Arogenate + NAD+ <=> L-Tyrosine + CO2 + NADH + H+ (R00732, EC 1.3.1.43). Catalysed by cyclohexadieny/prephenate dehydrogenase: M9980_11705.
* L-Arogenate <=> L-Phenylalanine. L-Arogenate <=> L-Phenylalanine + H2O + CO2 (R00691, EC 4.2.1.51). Catalysed by prephenate dehydratase: M9980_10555.
